One subsystem of AGORA2 Escherichia coli DEC11C, a genome-scale metabolic model of Escherichia coli DEC11C, version 2.01: 15 reactions and 21 genes.

- 5-amino-1-(5-phospho-D-ribosyl)imidazole + H2O → 4-Amino-5-hydroxymethyl-2-methylpyrimidine + glycolaldehyde + 0.5 O2 + phosphate in the cytosol. 4-amino-5-hydroxymethyl-2-methylpyrimidine synthetase, encoded by BD61_RS03760.
- 4-Amino-5-hydroxymethyl-2-methylpyrimidine + ATP → 4-Amino-2-methyl-5-phosphomethylpyrimidine + ADP + H+ in the cytosol. hydroxymethylpyrimidine kinase (ATP) (EC 2.7.1.49), encoded by BD61_RS13810.
- 4-Amino-2-methyl-5-phosphomethylpyrimidine + ATP → 2-Methyl-4-amino-5-hydroxymethylpyrimidine diphosphate + ADP in the cytosol. phosphomethylpyrimidine kinase (EC 2.7.4.7), encoded by 868188.3.2628_18.peg.
- 2-Methyl-4-amino-5-hydroxymethylpyrimidine diphosphate + 4-Methyl-5-(2-phosphoethyl)-thiazole + H+ → Diphosphate + Thiamin monophosphate in the cytosol. thiamine-phosphate diphosphorylase (EC 2.5.1.3), encoded by BD61_RS03765.
- H2O + Thiamin monophosphate → phosphate + Thiamin in the cytosol. Thiamin Phosphatase (EC 3.1.3.1, 3.1.3.100, 3.1.3.2), no gene assigned.
- ATP + Thiamin → ADP + H+ + Thiamin monophosphate in the cytosol. thiamine kinase (EC 2.7.1.89), encoded by BD61_RS0126330 or WP_001116548.1.
- ATP + Thiamin monophosphate → ADP + Thiamine diphosphate in the cytosol. thiamine-phosphate kinase (EC 2.7.4.16), encoded by WP_000742089.1 or BD61_RS23260.
- 2-Methyl-4-amino-5-hydroxymethylpyrimidine diphosphate + 4-Methyl-5-[2-(phosphonooxy)ethyl]-1,3-thiazole-2-carboxylate + 2 H+ ⇌ CO2 + Diphosphate + Thiamin monophosphate in the cytosol. Thiamine-phosphate diphosphorylase, encoded by 868188.3.4807_5.peg.
- H2O + Thiamin → 4-Amino-5-hydroxymethyl-2-methylpyrimidine + 4-Methyl-5-(2-hydroxyethyl)-thiazole + H+ in the cytosol. thiaminase (EC 3.5.99.2), encoded by BD61_RS21860 or WP_001237066.1 or WP_000766900.1.
- 4-Methyl-5-(2-hydroxyethyl)-thiazole + ATP → 4-Methyl-5-(2-phosphoethyl)-thiazole + ADP + H+ in the cytosol. hydroxyethylthiazole kinase (EC 2.7.1.50), encoded by WP_001195605.1 or BD61_RS13805.
- 5-amino-1-(5-phospho-D-ribosyl)imidazole + H2O + NAD+ → 4-Amino-2-methyl-5-phosphomethylpyrimidine + 2 Formate + 3 H+ + NADH in the cytosol. 4-amino-2-methyl-5-phosphomethylpyrimidine synthetase, no gene assigned.
- 5-amino-1-(5-phospho-D-ribosyl)imidazole + S-Adenosyl-L-methionine → 4-Amino-2-methyl-5-phosphomethylpyrimidine + carbon monoxide + 5-Deoxyadenosine + Formate + 2 H+ + L-methionine in the cytosol. 4-amino-2-methyl-5-phosphomethylpyrimidine synthetase, encoded by 868188.3.4808_16.peg.
- Adenylyl-[ThiS protein] + S-sulfanylcysteine-[IscS protein] + NADPH ⇌ AMP + HS-[IscS protein] + NADP+ + Thiocarboxy-[ThiS protein] in the cytosol. tRNA uracil 4-sulfurtransferase, encoded by 868188.3.507_21.peg.
- 1-deoxy-D-xylulose 5-phosphate + Iminoglycine + Thiocarboxy-[ThiS protein] ⇌ 2-[(2R,5Z)-2-Carboxy-4-methylthiazol-5(2H)-ylidene]ethyl phosphate + 2 H2O + H+ + [ThiS protein] in the cytosol. Thiazole synthase, encoded by 868188.3.4804.peg.
- ATP + L-cysteine + 1-deoxy-D-xylulose 5-phosphate + L-tyrosine → 4-Hydroxy-benzyl alcohol + 4-Methyl-5-(2-phosphoethyl)-thiazole + L-alanine + AMP + CO2 + H2O + H+ + Diphosphate in the cytosol. thiazole phosphate synthesis, encoded by BD61_RS03770 and unknown genes and BD61_RS03780 and (BD61_RS03775 or WP_001166230.1).

Genes: BD61_RS03760, 868188.3.4808_16.peg, 868188.3.4804.peg, WP_001195605.1, BD61_RS13805, BD61_RS13810, 868188.3.2628_18.peg, 868188.3.507_21.peg, BD61_RS03770, BD61_RS03780, BD61_RS03775, WP_001166230.1, BD61_RS0126330, WP_001116548.1, BD61_RS21860, WP_001237066.1, WP_000766900.1, WP_000742089.1, BD61_RS23260, BD61_RS03765, 868188.3.4807_5.peg

Subsystem: Thiamine metabolism